Pathway: Glyoxylate and dicarboxylate metabolism - Methylorubrum extorquens AM1
KEGG pathway mea00630
Organism: Methylorubrum extorquens AM1 (Prokaryotes > Bacteria > Alphaproteobacteria > Methylorubrum)
Projected from a reference pathway through KEGG orthologs, so not all of it need apply to this organism.
Class: Metabolism > Carbohydrate metabolism

Propanoyl-CoA metabolism, propanoyl-CoA => succinyl-CoA (module M00741, complete in this genome)
(1) Propanoyl-CoA => (S)-Methylmalonyl-CoA. ATP + Propanoyl-CoA + HCO3- <=> ADP + Orthophosphate + (S)-Methylmalonyl-CoA (R01859, EC 6.4.1.3). Catalysed by propionyl-CoA carboxylase alpha subunit: pccA (Mex_1p3203); propionyl-CoA carboxylase beta subunit: pccB (Mex_1p0172).
(2) (S)-Methylmalonyl-CoA => (R)-Methylmalonyl-CoA. (R)-Methylmalonyl-CoA <=> (S)-Methylmalonyl-CoA (R02765, EC 5.1.99.1). Catalysed by methylmalonyl-CoA/ethylmalonyl-CoA epimerase: epi (Mex_1p0839).
(3) (R)-Methylmalonyl-CoA <=> Succinyl-CoA (R00833, EC 5.4.99.2). Catalysed by methylmalonyl-CoA mutase: mcmB (Mex_1p2390), mcmA (Mex_1p5251).

Ethylmalonyl pathway (module M00373, partly present)
(1) Acetyl-CoA => Acetoacetyl-CoA. 2 Acetyl-CoA <=> CoA + Acetoacetyl-CoA (R00238, EC 2.3.1.9). Catalysed by acetyl-CoA C-acetyltransferase: Mex_1p3455, phaA (Mex_1p3700).
(2) Acetoacetyl-CoA => (R)-3-Hydroxybutanoyl-CoA. (R)-3-Hydroxybutanoyl-CoA + NADP+ <=> Acetoacetyl-CoA + NADPH + H+ (R01977, EC 1.1.1.36). Catalysed by acetoacetyl-CoA reductase: phaB (Mex_1p3701).
(3) (R)-3-Hydroxybutanoyl-CoA => Crotonoyl-CoA. (R)-3-Hydroxybutanoyl-CoA <=> Crotonoyl-CoA + H2O (R03027, EC 4.2.1.55). Catalysed by 3-hydroxybutyryl-CoA dehydratase: croR (Mex_1p3675).
(4) Crotonoyl-CoA => (2S)-Ethylmalonyl-CoA. (2S)-Ethylmalonyl-CoA + NADP+ <=> Crotonoyl-CoA + CO2 + NADPH + H+ (R09291, EC 1.3.1.85). Catalysed by crotonyl-CoA carboxylase/reductase: ccr (Mex_1p0178).
(5) (2S)-Ethylmalonyl-CoA <=> (2R)-Ethylmalonyl-CoA (R09979, EC 5.1.99.1). Catalysed by methylmalonyl-CoA/ethylmalonyl-CoA epimerase: epi.
(6) (2R)-Ethylmalonyl-CoA <=> (2S)-Methylsuccinyl-CoA (R09292, EC 5.4.99.63). Catalysed by ethylmalonyl-CoA mutase: ecm (Mex_1p0180).
(7) (2S)-Methylsuccinyl-CoA => 2-Methylfumaryl-CoA. (2S)-Methylsuccinyl-CoA + Electron-transferring flavoprotein <=> 2-Methylfumaryl-CoA + Reduced electron-transferring flavoprotein (R09293, EC 1.3.8.12). Catalysed by (2S)-methylsuccinyl-CoA dehydrogenase: ibd2 (Mex_1p2223).
(8) 2-Methylfumaryl-CoA => L-erythro-3-Methylmalyl-CoA. L-erythro-3-Methylmalyl-CoA <=> 2-Methylfumaryl-CoA + H2O (R05076, EC 4.2.1.148). Catalysed by 2-methylfumaryl-CoA hydratase: meaC (Mex_1p4153).
(9) L-erythro-3-Methylmalyl-CoA => Propanoyl-CoA + Glyoxylate. Propanoyl-CoA + Glyoxylate <=> L-erythro-3-Methylmalyl-CoA (R00934, EC 4.1.3.24). Catalysed by malyl-CoA/(S)-citramalyl-CoA lyase: mcl (Mex_1p1733), Mex_1p4295.
(10) Glyoxylate <=> L-Malyl-CoA. L-Malyl-CoA <=> Acetyl-CoA + Glyoxylate (R00473, EC 4.1.3.24). Catalysed by malyl-CoA/(S)-citramalyl-CoA lyase: mcl, Mex_1p4295.
(11) L-Malyl-CoA => (S)-Malate. Reaction R10612. No gene is listed for this step.
(12) From the product of step 9: Propanoyl-CoA => (S)-Methylmalonyl-CoA. Reaction R01859 (pccA, pccB), as in step 1 of module M00741.
(13) (S)-Methylmalonyl-CoA => (R)-Methylmalonyl-CoA. Reaction R02765 (epi), as in step 2 of module M00741.
(14) (R)-Methylmalonyl-CoA => Succinyl-CoA. Reaction R00833 (mcmB, mcmA), as in step 3 of module M00741.

Photorespiration (module M00532, partly present)
(1) D-Ribulose 1,5-bisphosphate => 2-Phosphoglycolate + 3-Phospho-D-glycerate. Reaction R03140. No gene is listed for this step.
(2) 2-Phosphoglycolate => Glycolate. 2-Phosphoglycolate + H2O <=> Glycolate + Orthophosphate (R01334, EC 3.1.3.18). Catalysed by phosphoglycolate phosphatase: Mex_1p0169, Mex_1p2031, Mex_1p2297.
(3) Glycolate + Oxygen <=> Glyoxylate + Hydrogen peroxide (R00475, EC 1.1.3.15). Catalysed by glycolate dehydrogenase FAD-linked subunit: Mex_1p0694; glycolate dehydrogenase FAD-binding subunit: Mex_1p5244; glycolate dehydrogenase iron-sulfur subunit: glcF (Mex_1p3364).
(4) Hydrogen peroxide => Oxygen. 2 Hydrogen peroxide <=> Oxygen + 2 H2O (R00009, EC 1.11.1.6). Catalysed by catalase: Mex_1p0122, katA (Mex_1p0179), Mex_1p2315, katA (Mex_1p3421).
(5) From the product of step 3: Glyoxylate + L-Glutamate => 2-Oxoglutarate + Glycine. Glycine + 2-Oxoglutarate <=> Glyoxylate + L-Glutamate (R00372, EC 2.6.1.44). Catalysed by alanine-glyoxylate transaminase / serine-glyoxylate transaminase / serine-pyruvate transaminase: sga (Mex_1p1726), sga (Mex_1p4592).
* Alternative to step 5: Glyoxylate => Glycine. L-Alanine + Glyoxylate <=> Pyruvate + Glycine (R00369, EC 2.6.1.44). Catalysed by alanine-glyoxylate transaminase / serine-glyoxylate transaminase / serine-pyruvate transaminase: sga.
(6) Glycine => L-Serine. 5,10-Methylenetetrahydrofolate + Glycine + H2O <=> Tetrahydrofolate + L-Serine (R00945, EC 2.1.2.1). Catalysed by glycine hydroxymethyltransferase: glyA (Mex_1p3384).
(7) L-Serine + Glyoxylate <=> Hydroxypyruvate + Glycine (R00588, EC 2.6.1.45). Catalysed by alanine-glyoxylate transaminase / serine-glyoxylate transaminase / serine-pyruvate transaminase: sga.
(8) Hydroxypyruvate => D-Glycerate. D-Glycerate + NAD+ <=> Hydroxypyruvate + NADH + H+ (R01388, EC 1.1.1.26, 1.1.1.29). Catalysed by glyoxylate reductase: Mex_1p0336; glycerate dehydrogenase: hprA (Mex_1p1727).
(9) D-Glycerate => 3-Phospho-D-glycerate. Reaction R01514. No gene is listed for this step.
(10) From the product of step 7: Glycine => Ammonia. Glycine + Tetrahydrofolate + NAD+ <=> 5,10-Methylenetetrahydrofolate + Ammonia + CO2 + NADH + H+ (R01221, EC 1.4.1.27). Catalysed by glycine cleavage system P protein (glycine dehydrogenase): gcvP (Mex_1p0620); dihydrolipoyl dehydrogenase: lpd (Mex_1p1542), lpd (Mex_1p2990), Mex_1p4470; glycine cleavage system T protein (aminomethyltransferase): gcvT (Mex_1p0622); glycine cleavage system H protein: gcvH (Mex_1p0621).

Glyoxylate cycle (module M00012, partly present)
(1) Acetyl-CoA + Oxaloacetate <=> Citrate. Citrate + CoA <=> Acetyl-CoA + H2O + Oxaloacetate (R00351, EC 2.3.3.1). Catalysed by citrate synthase: gltA (Mex_1p5129).
(2) Citrate <=> cis-Aconitate. Citrate <=> cis-Aconitate + H2O (R01325, EC 4.2.1.3). Catalysed by aconitate hydratase A / 2-methylisocitrate dehydratase: acnA (Mex_1p2828).
(3) cis-Aconitate <=> Isocitrate. Isocitrate <=> cis-Aconitate + H2O (R01900, EC 4.2.1.3). Catalysed by aconitate hydratase A / 2-methylisocitrate dehydratase: acnA.
(4) Isocitrate => Glyoxylate. Reaction R00479. No gene is listed for this step.
(5) Acetyl-CoA + Glyoxylate => (S)-Malate. Reaction R00473 (mcl, Mex_1p4295), as in step 10 of module M00373. Then: L-Malyl-CoA + H2O <=> (S)-Malate + CoA (R10612). No gene is listed for this reaction.
(6) (S)-Malate <=> Oxaloacetate. (S)-Malate + NAD+ <=> Oxaloacetate + NADH + H+ (R00342, EC 1.1.1.37). Catalysed by malate dehydrogenase: mdh (Mex_1p1537).

Further reactions
* Oxalate => Formate. Oxalate <=> Formate + CO2 (R00522, EC 4.1.1.2). Catalysed by oxalate decarboxylase: oxdC (Mex_1p0218).
* Formate <=> CO2. Formate + NAD+ <=> H+ + CO2 + NADH (R00519, EC 1.17.1.9). Catalysed by formate dehydrogenase major subunit: fdh3A (Mex_1p0303), fdh2A (Mex_1p4848), fdh1A (Mex_1p5032); formate dehydrogenase iron-sulfur subunit: fdh3B (Mex_1p0304), fdh2B (Mex_1p4847); formate dehydrogenase subunit delta: fdh2D (Mex_1p4849); formate dehydrogenase subunit gamma: fdh3C (Mex_1p0305), fdh2C (Mex_1p4846); formate dehydrogenase beta subunit: fdh1B (Mex_1p5031).
* Oxalyl-CoA => Formyl-CoA. Oxalyl-CoA <=> Formyl-CoA + CO2 (R01908, EC 4.1.1.8). Catalysed by oxalyl-CoA decarboxylase: Mex_1p0990.
* Formyl-CoA => Oxalyl-CoA + Formate. Formyl-CoA + Oxalate <=> Formate + Oxalyl-CoA (R07290, EC 2.8.3.16). Catalysed by formyl-CoA transferase: frc (Mex_1p0988), frc (Mex_1p0999).
* (S)-Malate => L-Malyl-CoA. ATP + (S)-Malate + CoA <=> ADP + Orthophosphate + L-Malyl-CoA (R01256, EC 6.2.1.9). Catalysed by malate-CoA ligase subunit alpha: mtkB (Mex_1p1731); malate-CoA ligase subunit beta: mtkA (Mex_1p1730).
* Glycolate => Glyoxylate. Glycolate + Acceptor <=> Glyoxylate + Reduced acceptor (R00476, EC 1.1.99.14). Catalysed by glycolate dehydrogenase FAD-linked subunit: Mex_1p0694; glycolate dehydrogenase FAD-binding subunit: Mex_1p5244; glycolate dehydrogenase iron-sulfur subunit: glcF.
* Glycolate <=> Glyoxylate. Glycolate + NAD+ <=> Glyoxylate + NADH + H+ (R00717, EC 1.1.1.26, 1.1.1.29). Catalysed by glyoxylate reductase: Mex_1p0336; glycerate dehydrogenase: hprA.
* L-Glutamate => L-Glutamine. ATP + L-Glutamate + Ammonia <=> ADP + Orthophosphate + L-Glutamine (R00253, EC 6.3.1.2). Catalysed by glutamine synthetase: glnII (Mex_1p2378), glnA (Mex_1p2379), Mex_1p4098.
* Hydroxypyruvate <=> 2-Hydroxy-3-oxopropanoate (R01394, EC 5.3.1.22). Catalysed by hydroxypyruvate isomerase: hyi (Mex_1p4594).
* D-Glycerate => 2-Phospho-D-glycerate. D-Glycerate + ATP <=> 2-Phospho-D-glycerate + ADP (R08572, EC 2.7.1.165). Catalysed by glycerate 2-kinase: Mex_1p2748, gck (Mex_1p2944), Mex_2p0139.
* Acetate => Acetyl-CoA. ATP + Acetate + CoA <=> AMP + Diphosphate + Acetyl-CoA (R00235, EC 6.2.1.1). Catalysed by acetyl-CoA synthetase: acs (Mex_1p2531), Mex_1p4877.
* 4-Hydroxy-2-oxoglutarate <=> Pyruvate + Glyoxylate (R00470, EC 4.1.3.42). Catalysed by 2-dehydro-3-deoxyphosphogluconate aldolase / (4S)-4-hydroxy-2-oxoglutarate aldolase: eda (Mex_1p1985).
* N-Formylderivatives => Formate. Formamide + H2O <=> Formate + Ammonia (R00524, EC 3.5.1.49). Catalysed by formamidase: fmdA (Mex_1p3601).
* meso-Tartaric acid <=> 2-Hydroxy-3-oxosuccinate. meso-Tartaric acid + NAD+ <=> 2-Hydroxy-3-oxosuccinate + NADH + H+ (R02545, EC 1.1.1.93). Catalysed by tartrate dehydrogenase/decarboxylase / D-malate dehydrogenase: ttuC (Mex_1p5136).
* (R,R)-Tartaric acid <=> 2-Hydroxy-3-oxosuccinate. (R,R)-Tartaric acid + NAD+ <=> 2-Hydroxy-3-oxosuccinate + NADH + H+ (R06180, EC 1.1.1.93). Catalysed by tartrate dehydrogenase/decarboxylase / D-malate dehydrogenase: ttuC.

Modules complete in this genome
* Propanoyl-CoA metabolism, propanoyl-CoA => succinyl-CoA (M00741)
* Glycine cleavage system (M00621)
